SRR9206046.asm1 (Gibbons-Lab/2021_microbiome_course_data): Central Metabolism
Organism: an organism or community that the file does not name
8 reactions and 12 genes.
The model file names no subsystems; reactions are grouped by the subsystem or pathway that their identifiers have in BiGG, VMH, KEGG or MetaCyc, so a group may be only a fragment of its pathway.

- 3-Hydroxypropanal + H+ + NADH <=> 1,3-Propanediol + NAD+ in the cytosol. 1,3-propanediol dehydrogenase (EC 1.1.1.202), encoded by k141_63_27.
- FAD + Glycerol 3-phosphate <=> Dihydroxyacetone phosphate + FADH2 in the cytosol. Glycerol-3-phosphate dehydrogenase (FAD) (EC 1.1.5.3, 1.1.99.5), encoded by k141_45_10.
- Butanoyl-CoA <=> Isobutyryl-CoA in the cytosol. Isobutyryl-CoA mutase (EC 5.4.99.13), encoded by k141_45_112.
- Myo-Inositol + NAD+ => 2-Inosose + H+ + NADH in the cytosol. Inositol 2-dehydrogenase (EC 1.1.1.18), encoded by k141_0_144 or k141_64_230 or k141_64_232.
- Acetoacetate + Succinyl-CoA <=> Acetoacetyl-CoA + Succinate in the cytosol. 3-oxoacid CoA-transferase (Succinyl-CoA: acetoacetate) (EC 2.8.3.5), encoded by k141_40_32 or k141_42_4.
- 2 H+ [periplasm] + Menaquinone 8 [cytosol] + Succinate [cytosol] => Fumarate [cytosol] + 2 H+ [cytosol] + Menaquinol 8 [cytosol]. Fumarate reductase / succinate dehydrogenase (irreversible) (periplasmic, membrane potential dissipating), encoded by k141_0_117 and k141_0_118 and k141_0_119.
- ATP + Phosphate + Pyruvate => AMP + H+ + Phosphoenolpyruvate + Diphosphate in the cytosol. Pyruvate,phosphate dikinase. (EC 2.7.9.1), encoded by k141_11_2.
- Vinylacetyl-CoA <=> Crotonoyl-CoA in the cytosol. Vinylacetyl-CoA Delta-isomerase (EC 5.3.3.3), no gene assigned.

Genes: k141_63_27, k141_0_117, k141_0_118, k141_0_119, k141_45_10, k141_45_112, k141_0_144, k141_64_230, k141_64_232, k141_40_32, k141_42_4, k141_11_2